modelSCE_Glucoseoxidase (edkerk/pcSecYeastSpecies): Reactions with no subsystem (part 4 of 128)
Organism: Saccharomyces cerevisiae S288C
21269 reactions and 874 genes.

- H+ + CoA + [protein]-N(6)-acetyl-L-lysine → acetyl-CoA + [protein]-L-lysine in the cytoplasm. D-amino-acid N-acetyltransferase HPA3 (DNT) (EC 2.3.1.36) (EC 2.3.1.48) (Histone and other protein acetyltransferase 3), encoded by HPA3.
- H+ + CoA + N-acetyl-L-cysteine ⇌ acetyl-CoA + L-cysteine in the cytoplasm. Amino-Acid N-Acetyltransferase, no gene assigned.
- H+ + L-glycine + L-cysteine + O-acetyl-L-homoserine + D-xylulose 5-phosphate → pyruvate + 3 H2O + ammonium + CO2 + gamma-aminobutyrate + acetate + 4-methyl-5-(2-phosphonooxyethyl)thiazole in the cytoplasm. thiazole phosphate synthesis (xylulose 5-phosphate), no gene assigned.
- pyruvate + L-tyrosine → L-alanine + 3-(4-hydroxyphenyl)pyruvate in the cytoplasm. tyrosine transaminase, encoded by ARO9.
- oxygen + 3-(4-hydroxyphenyl)pyruvate → CO2 + homogentisate in the cytoplasm. 4-Hydroxyphenylpyruvate:oxygen oxidoreductase (hydroxylating,decarboxylating), no gene assigned.
- oxygen + homogentisate → H+ + 4-maleylacetoacetate in the cytoplasm. Homogentisate:oxygen 1,2-oxidoreductase (decyclizing), no gene assigned.
- 4-maleylacetoacetate → 4-fumarylacetoacetate in the cytoplasm. 4-Maleylacetoacetate cis-trans-isomerase, no gene assigned.
- H2O + 4-fumarylacetoacetate → H+ + fumarate + acetoacetate in the cytoplasm. 4-fumarylacetoacetate fumarylhydrolase, no gene assigned.
- CoA + ATP + acetoacetate → AMP + acetoacetyl-CoA + diphosphate in the cytoplasm. Acetoacetate:CoA ligase (AMP-forming), no gene assigned.
- 2 pyruvate → 4-hydroxy-4-methyl-2-oxoglutarate in the cytoplasm. 4-hydroxy-4-methyl-2-oxoglutarate pyruvate-lyase (pyruvate-forming), encoded by YER010C.
- 4-hydroxy-4-methyl-2-oxoglutarate → 2 pyruvate in the cytoplasm. 4-hydroxy-4-methyl-2-oxoglutarate pyruvate-lyase (pyruvate-forming), encoded by YER010C.
- pyruvate + ammonium → D-Serine in the cytoplasm. D-serine ammonia-lyase, encoded by DSD1.
- D-Serine → pyruvate + ammonium in the cytoplasm. D-serine ammonia-lyase, encoded by DSD1.
- 2 pyruvate + H+ → CO2 + (2S)-2-acetolactate in the cytoplasm. pyruvate:pyruvate acetaldehydetransferase (decarboxylating); (S)-2-acetolactate pyruvate-lyase (carboxylating), no gene assigned.
- H2O + O-phosphonatooxy-D-serine(2-) ⇌ phosphate + D-Serine in the cytoplasm. D-O-Phosphoserine phosphohydrolase, no gene assigned.
- L-glycine + L-cysteine → H2O + L-cysteinylglycine in the cytoplasm. L-cysteinylglycine dipeptidase, encoded by DUG1.
- alpha-D-glucosamine 6-phosphate → alpha-D-glucosamine 1-phosphate in the cytoplasm. phosphoglucosamine mutase, encoded by PCM1.
- alpha-D-glucosamine 1-phosphate → alpha-D-glucosamine 6-phosphate in the cytoplasm. phosphoglucosamine mutase, encoded by PCM1.
- N-acetyl-D-glucosamine 6-phosphate → N-acetyl-alpha-D-glucosamine 1-phosphate in the cytoplasm. phosphoacetylglucosamine mutase, encoded by PCM1.
- N-acetyl-alpha-D-glucosamine 1-phosphate → N-acetyl-D-glucosamine 6-phosphate in the cytoplasm. phosphoacetylglucosamine mutase, encoded by PCM1.
- H+ + UTP + N-acetyl-alpha-D-glucosamine 1-phosphate → diphosphate + UDP-N-acetyl-alpha-D-glucosamine in the cytoplasm. UDP-N-acetylglucosamine diphosphorylase, encoded by QRI1.
- UDP-N-acetyl-alpha-D-glucosamine → H+ + UDP + chitin in the cytoplasm. chitin synthase, encoded by CHS3.
- H2O + chitin → N-Acetyl-D-glucosamine in the cytoplasm. [1,4-(N-Acetyl-beta-D-glucosaminyl)]n glycanohydrolase, encoded by CTS2.
- N-Acetyl-D-glucosamine → H2O + chitin in the cytoplasm. [1,4-(N-Acetyl-beta-D-glucosaminyl)]n glycanohydrolase, encoded by CTS2.
- H2O + chitin → N-Acetyl-D-glucosamine in the cytoplasm. [1,4-(N-Acetyl-beta-D-glucosaminyl)]n glycanohydrolase, encoded by CTS1.
- N-Acetyl-D-glucosamine → H2O + chitin in the cytoplasm. [1,4-(N-Acetyl-beta-D-glucosaminyl)]n glycanohydrolase, encoded by CTS1.
- UDP-N-acetyl-alpha-D-glucosamine → H+ + UDP + chitin in the cytoplasm. chitin synthase, encoded by CHS2.
- UDP-N-acetyl-alpha-D-glucosamine → H+ + UDP + chitin in the cytoplasm. chitin synthase, encoded by CHS1.
- diphosphate + UDP-N-acetyl-alpha-D-glucosamine → H+ + UTP + N-acetyl-alpha-D-glucosamine 1-phosphate in the cytoplasm. UDP-N-acetylglucosamine diphosphorylase, encoded by QRI1.
- ammonium + ATP + UTP → 2 H+ + phosphate + ADP + CTP in the cytoplasm. CTP synthase (NH3), encoded by URA7.
- ammonium + ATP + UTP → 2 H+ + phosphate + ADP + CTP in the cytoplasm. CTP synthase (NH3), encoded by URA8.
- H+ + UTP + alpha-D-galactose 1-phosphate → diphosphate + UDP-D-galactose in the cytoplasm. galactose-1-phosphate uridylyltransferase, encoded by GAL7.
- UDP-D-galactose → UDP-D-glucose in the cytoplasm. UDPglucose 4-epimerase, encoded by GAL10.
- UDP-D-glucose + H2O → H+ + UDP + glycogen in the cytoplasm. glycogen (starch) synthase, encoded by GSY1 and GLG2.
- H2O + glycogen → D-glucose in the cytoplasm. glucan 1,4-alpha-glucosidase, encoded by GDB1.
- ATP + D-glucose → H+ + ADP + D-glucose 6-phosphate in the cytoplasm. hexokinase (D-glucose:ATP), encoded by GLK1.
- D-glucose 6-phosphate → D-fructose 6-phosphate in the cytoplasm. glucose-6-phosphate isomerase, encoded by PGI1.
- D-fructose 6-phosphate → D-mannose 6-phosphate in the cytoplasm. mannose-6-phosphate isomerase, encoded by PMI40.
- D-mannose 6-phosphate → D-fructose 6-phosphate in the cytoplasm. mannose-6-phosphate isomerase, encoded by PMI40.
- ATP + D-fructose 6-phosphate → H+ + ADP + D-fructose 1,6-bisphosphate in the cytoplasm. phosphofructokinase, encoded by PFK2. Closed in the default model.
- D-fructose 1,6-bisphosphate → dihydroxyacetone phosphate + glyceraldehyde 3-phosphate in the cytoplasm. fructose-bisphosphate aldolase, encoded by FBA1.
- ATP + D-fructose 6-phosphate → H+ + ADP + D-fructose 1,6-bisphosphate in the cytoplasm. phosphofructokinase, encoded by PFK1 and PFK2.
- D-tagatofuranose 6-phosphate ⇌ D-fructose 6-phosphate in the cytoplasm. D-tagatose 6-phosphate 4-epimerase, no gene assigned.
- D-mannose 6-phosphate → D-mannose 1-phosphate in the cytoplasm. phosphomannomutase, encoded by SEC53.
- H+ + GTP + D-mannose 1-phosphate → diphosphate + GDP-alpha-D-mannose in the cytoplasm. mannose-1-phosphate guanylyltransferase, encoded by PSA1.
- GDP-alpha-D-mannose + N,N'-diacetylchitobiosyldiphosphodolichol → GDP + beta-D-mannosyldiacetylchitobiosyldiphosphodolichol in the cytoplasm. beta-1,4 mannosyltransferase, encoded by ALG1.
- D-mannose 1-phosphate → D-mannose 6-phosphate in the cytoplasm. phosphomannomutase, encoded by SEC53.
- D-glucose 6-phosphate → 1D-myo-inositol 1-phosphate in the cytoplasm. myo-inositol-1-phosphate synthase, encoded by INO1.
- H2O + 1D-myo-inositol 1-phosphate → phosphate + myo-inositol in the cytoplasm. myo-inositol 1-phosphatase, encoded by INM2.
- H2O + 1D-myo-inositol 1-phosphate → phosphate + myo-inositol in the cytoplasm. myo-inositol 1-phosphatase, encoded by INM1.
- D-glucose 6-phosphate → D-glucose 1-phosphate in the cytoplasm. phosphoglucomutase, encoded by PGM2.
- D-glucose 1-phosphate → D-glucose 6-phosphate in the cytoplasm. phosphoglucomutase, encoded by PGM2.
- D-glucose 6-phosphate → D-glucose 1-phosphate in the cytoplasm. phosphoglucomutase, encoded by PGM1.
- D-glucose 1-phosphate → D-glucose 6-phosphate in the cytoplasm. phosphoglucomutase, encoded by PGM1.
- UDP-D-galactose + D-glucose 1-phosphate → UDP-D-glucose + alpha-D-galactose 1-phosphate in the cytoplasm. UDPglucose--hexose-1-phosphate uridylyltransferase, encoded by GAL7.
- UDP-D-glucose + alpha-D-galactose 1-phosphate → UDP-D-galactose + D-glucose 1-phosphate in the cytoplasm. UDPglucose--hexose-1-phosphate uridylyltransferase, encoded by GAL7.
- H+ + UTP + D-glucose 1-phosphate → UDP-D-glucose + diphosphate in the cytoplasm. UTP-glucose-1-phosphate uridylyltransferase, encoded by YHL012W.
- UDP-D-glucose + H2O → H+ + UDP + glycogen in the cytoplasm. glycogen (starch) synthase, encoded by GSY1 and GLG1.
- phosphate + glycogen → D-glucose 1-phosphate in the cytoplasm. glycogen phosphorylase, encoded by GPH1.
- H+ + UTP + D-glucose 1-phosphate → UDP-D-glucose + diphosphate in the cytoplasm. UTP-glucose-1-phosphate uridylyltransferase, encoded by UGP1.
- UDP-D-glucose + H2O → H+ + UDP + glycogen in the cytoplasm. glycogen (starch) synthase, encoded by GLG2 and GSY2.
- UDP-D-glucose + H2O → H+ + UDP + glycogen in the cytoplasm. glycogen (starch) synthase, encoded by GLG1 and GSY2.
- UDP-D-glucose + ergosterol → H+ + UDP + ergosterol 3-beta-D-glucoside in the cytoplasm. UDP-glucose:ergosterol glucosyltransferase, encoded by ATG26.
- UDP-D-glucose → UDP-D-galactose in the cytoplasm. UDPglucose 4-epimerase, encoded by GAL10.
- UDP-D-glucose + diphosphate → H+ + UTP + D-glucose 1-phosphate in the cytoplasm. UTP-glucose-1-phosphate uridylyltransferase, encoded by YHL012W.
- H2O + UTP → H+ + UDP + phosphate in the cytoplasm. nucleoside triphosphatase, encoded by YND1.
- UDP-D-glucose + diphosphate → H+ + UTP + D-glucose 1-phosphate in the cytoplasm. UTP-glucose-1-phosphate uridylyltransferase, encoded by UGP1.
- ATP + D-glucose → H+ + ADP + D-glucose 6-phosphate in the cytoplasm. hexokinase (D-glucose:ATP), encoded by HXK1.
- ATP + D-glucose → H+ + ADP + D-glucose 6-phosphate in the cytoplasm. hexokinase (D-glucose:ATP), encoded by HXK2.
- ATP + D-glucose → ADP + D-glucose 6-phosphate in the cytoplasm. ATP:D-glucose 6-phosphotransferase, encoded by EMI2. Closed in the default model.
- D-glucose + D-fructose → H2O + sucrose in the cytoplasm. sucrose glucohydrolase, encoded by IMA2.
- H2O + sucrose → D-glucose + D-fructose in the cytoplasm. sucrose glucohydrolase, encoded by IMA2.
- ATP + D-fructose → H+ + ADP + D-fructose 6-phosphate in the cytoplasm. hexokinase (D-fructose:ATP), encoded by NGK1.
- ATP + D-fructose → H+ + ADP + D-fructose 6-phosphate in the cytoplasm. hexokinase (D-fructose:ATP), encoded by HXK1.
- ATP + D-fructose → H+ + ADP + D-fructose 6-phosphate in the cytoplasm. hexokinase (D-fructose:ATP), encoded by HXK2.
- H+ + NADH + D-fructose → NAD + Mannitol in the cytoplasm. D-Mannitol:NAD+ 2-oxidoreductase, encoded by DSF1.
- NAD + Mannitol → H+ + NADH + D-fructose in the cytoplasm. D-Mannitol:NAD+ 2-oxidoreductase, encoded by DSF1.
- H+ + NADH + D-fructose → NAD + Mannitol in the cytoplasm. D-Mannitol:NAD+ 2-oxidoreductase, encoded by MAN2.
- NAD + Mannitol → H+ + NADH + D-fructose in the cytoplasm. D-Mannitol:NAD+ 2-oxidoreductase, encoded by MAN2.
- ATP + D-fructose → H+ + ADP + beta-D-Fructose 6-phosphate in the cytoplasm. ATP:D-fructose 6-phosphotransferase, encoded by NGK1.
- ATP + beta-D-Fructose 6-phosphate → H+ + ADP + beta-D-fructose 2,6-bisphosphate in the cytoplasm. ATP:D-fructose-6-phosphate 2-phosphotransferase, encoded by YLR345W.
- D-glucose + alpha-D-Glucose → H2O + Isomaltose in the cytoplasm. Isomaltose 6-alpha-D-glucanohydrolase, encoded by IMA2.
- H2O + Isomaltose → D-glucose + alpha-D-Glucose in the cytoplasm. Isomaltose 6-alpha-D-glucanohydrolase, encoded by IMA2.
- 2 D-glucose → 2 H2O + Dextrin in the cytoplasm. Dextrin 6-alpha-D-glucanohydrolase, encoded by IMA2.
- 2 H2O + Dextrin → 2 D-glucose in the cytoplasm. Dextrin 6-alpha-D-glucanohydrolase, encoded by IMA2.
- H2O + methyl alpha-D-glucopyranoside ⇌ D-glucose + methanol in the cytoplasm. beta-glucosidase (methyl-alpha-D-glucoside), no gene assigned.
- ATP + alpha-D-Glucose → H+ + ADP + alpha-D-Glucose 6-phosphate in the cytoplasm. ATP:alpha-D-glucose 6-phosphotransferase, encoded by NGK1.
- alpha-D-Glucose 6-phosphate → beta-D-Glucose 6-phosphate in the cytoplasm. alpha-D-Glucose 6-phosphate ketol-isomerase, encoded by YMR099C.
- beta-D-Glucose 6-phosphate → alpha-D-Glucose 6-phosphate in the cytoplasm. alpha-D-Glucose 6-phosphate ketol-isomerase, encoded by YMR099C.
- 2 alpha-D-Glucose → H2O + Starch in the cytoplasm. Oligo-1,6-glucosidase IMA2 (EC 3.2.1.10) (Alpha-glucosidase) (Isomaltase 2), encoded by IMA2.
- H2O + Starch → 2 alpha-D-Glucose in the cytoplasm. Oligo-1,6-glucosidase IMA2 (EC 3.2.1.10) (Alpha-glucosidase) (Isomaltase 2), encoded by IMA2.
- sucrose + stachyose → 2 raffinose in the cytoplasm. stachyose synthase, no gene assigned.
- UDP-N-acetyl-alpha-D-glucosamine + 1-phosphatidyl-1D-myo-inositol (1-16:0, 2-18:1) → H+ + UDP + 6-(N-acetyl-alpha-D-glucosaminyl)-1-phosphatidyl-1D-myo-inositol in the cytoplasm. N-Acetyle-Glucoseamine-transferase, encoded by GPI1 and GPI2 and SPT14 and GPI15 and GPI19 and ERI1.
- H2O + 6-(N-acetyl-alpha-D-glucosaminyl)-1-phosphatidyl-1D-myo-inositol → H+ + acetate + 6-(alpha-D-glucosaminyl)-1-phosphatidyl-1D-myo-inositol in the cytoplasm. GPI-anchor assembly, step 2, encoded by GPI12.
- D-erythrose 4-phosphate + D-xylulose 5-phosphate → D-fructose 6-phosphate + glyceraldehyde 3-phosphate in the cytoplasm. transketolase 2, encoded by TKL1.
- ATP + sedoheptulose 7-phosphate → H+ + ADP + sedoheptulose 1,7-bisphosphate in the cytoplasm. phosphofructokinase (s7p), encoded by PFK2.
- sedoheptulose 1,7-bisphosphate → phosphate + sedoheptulose 7-phosphate in the cytoplasm. sedoheptulose bisphosphatase, encoded by SHB17.
- ATP + sedoheptulose 7-phosphate → H+ + ADP + sedoheptulose 1,7-bisphosphate in the cytoplasm. phosphofructokinase (s7p), encoded by PFK1 and PFK2.
- ATP + L-aspartate → ADP + 4-phospho-L-aspartate in the cytoplasm. aspartate kinase, encoded by HOM3.
- H+ + NADPH + 4-phospho-L-aspartate → phosphate + NADP(+) + L-aspartate 4-semialdehyde in the cytoplasm. aspartate-semialdehyde dehydrogenase, encoded by HOM2.
- H+ + NADH + L-aspartate 4-semialdehyde → NAD + L-homoserine in the cytoplasm. homoserine dehydrogenase (NADH), encoded by HOM6.
- ATP + L-homoserine → H+ + ADP + O-phospho-L-homoserine in the cytoplasm. homoserine kinase, encoded by THR1.
- H2O + O-phospho-L-homoserine → phosphate + L-threonine in the cytoplasm. threonine synthase, encoded by THR4.
- L-threonine → ammonium + 2-oxobutanoate in the cytoplasm. L-threonine deaminase, encoded by CHA1.
- L-threonine → acetaldehyde + L-glycine in the cytoplasm. threonine aldolase, encoded by GLY1.
- L-glycine + S-Substituted L-cysteine → H2O + R-S-Cysteinylglycine in the cytoplasm. Cys-Gly metallodipeptidase DUG1 (EC 3.4.13.-) (Deficient in utilization of glutathione protein 1) (GSH degradosomal complex subunit DUG1), encoded by DUG1.
- H2O + R-S-Cysteinylglycine → L-glycine + S-Substituted L-cysteine in the cytoplasm. Cys-Gly metallodipeptidase DUG1 (EC 3.4.13.-) (Deficient in utilization of glutathione protein 1) (GSH degradosomal complex subunit DUG1), encoded by DUG1.
- NAD + L-glycine + Sulfur donor → 3 H2O + nicotinamide + ADP-5-ethyl-4-methylthiazole-2-carboxylate in the cytoplasm. Thiamine thiazole synthase (Thiazole biosynthetic enzyme), encoded by THI4.
- H2O + nicotinamide → ammonium + nicotinate in the cytoplasm. nicotinamidase, encoded by PNC1.
- S-adenosyl-L-methionine + nicotinamide → S-adenosyl-L-homocysteine + 1-methylnicotinamide in the cytoplasm. nicotinamide N-methyltransferase, encoded by NNT1.
- H+ + S-adenosyl-L-homocysteine + anserine → S-adenosyl-L-methionine + carnosine in the cytoplasm. S-adenosyl-L-methionine:carnosine N-methyltransferase, encoded by YNL092W.
- S-adenosyl-L-methionine + zymosterol → H+ + S-adenosyl-L-homocysteine + fecosterol in the cytoplasm. S-adenosyl-methionine delta-24-sterol-c-methyltransferase, encoded by ERG6.
- fecosterol → episterol in the cytoplasm. C-8 sterol isomerase, encoded by ERG2.
- H+ + NADPH + oxygen + episterol → 2 H2O + NADP(+) + ergosta-5,7,24(28)-trien-3beta-ol in the cytoplasm. C-5 sterol desaturase, encoded by ERG3.
- H+ + NADPH + oxygen + ergosta-5,7,24(28)-trien-3beta-ol → 2 H2O + NADP(+) + ergosta-5,7,22,24(28)-tetraen-3beta-ol in the cytoplasm. C-22 sterol desaturase (NADP), encoded by ERG5.
- S-adenosyl-L-methionine + trans-aconitate → S-adenosyl-L-homocysteine + (2E)-3-(methoxycarbonyl)pent-2-enedioic acid in the cytoplasm. trans-aconitate 3-methyltransferase, encoded by TMT1.
- 2 S-adenosyl-L-methionine + uroporphyrinogen III → H+ + 2 S-adenosyl-L-homocysteine + precorrin-2 in the cytoplasm. uroporphyrinogen methyltransferase, encoded by MET1.
- NAD + precorrin-2 → H+ + NADH + sirohydrochlorin in the cytoplasm. sirohydrochlorin dehydrogenase, encoded by MET8.
- sirohydrochlorin + iron(2+) → 3 H+ + siroheme in the cytoplasm. sirohydrochlorin ferrochetalase, encoded by MET8.
- oxygen + S-adenosyl-L-methionine + zymosterol → H+ + 2 H2O + S-adenosyl-L-homocysteine + ergosta-5,7,22,24(28)-tetraen-3beta-ol in the cytoplasm. cholestenol delta-isomerase, lumped reaction, no gene assigned.
- S-adenosyl-L-methionine + [cytochrome c]-L-lysine → H+ + S-adenosyl-L-homocysteine + [cytochrome c]-N6-methyl-L-lysine in the cytoplasm. Cytochrome c lysine N-methyltransferase 1 (EC 2.1.1.59), encoded by CTM1.
- S-adenosyl-L-methionine + Protein C-terminal S-farnesyl-L-cysteine → S-adenosyl-L-homocysteine + Protein C-terminal S-farnesyl-L-cysteine methyl ester in the cytoplasm. S-Adenosyl-L-methionine:protein-C-terminal-S-farnesyl-L-cysteine O-methyltransferase, encoded by STE14.
- S-adenosyl-L-methionine + carnosine → H+ + S-adenosyl-L-homocysteine + anserine in the cytoplasm. S-adenosyl-L-methionine:carnosine N-methyltransferase, encoded by YNL092W.
- 3 H2O + nicotinamide + ADP-5-ethyl-4-methylthiazole-2-carboxylate → NAD + L-glycine + Sulfur donor in the cytoplasm. Thiamine thiazole synthase (Thiazole biosynthetic enzyme), encoded by THI4.
- ATP + L-threonine + tRNA(Thr) → AMP + diphosphate + Thr-tRNA(Thr) in the cytoplasm. threonyl-tRNA synthetase, encoded by THS1.
- 1534 H2O + 767 ATP + 767 GTP + 24 Ala-tRNA(Ala) + 8 Arg-tRNA(Arg) + 10 Asn-tRNA(Asn) + 22 Asp-tRNA(Asp) + 11 Cys-tRNA(Cys) + 10 Gln-tRNA(Gln) + 25 Glu-tRNA(Glu) + 36 Gly-tRNA(Gly) + 17 His-tRNA(His) + 28 Ile-tRNA(Ile) + 27 Leu-tRNA(Leu) + 31 Lys-tRNA(Lys) + 12 Met-tRNA(Met) + 14 Phe-tRNA(Phe) + 19 Pro-tRNA(Pro) + 26 Ser-tRNA(Ser) + 16 Thr-tRNA(Thr) + 5 Trp-tRNA(Trp) + 6 Tyr-tRNA(Tyr) + 36 Val-tRNA(Val) → 1534 H+ + 1534 phosphate + 767 ADP + 767 GDP + 24 tRNA(Ala) + 8 tRNA(Arg) + 10 tRNA(Asn) + 22 tRNA(Asp) + 11 tRNA(Cys) + 10 tRNA(Gln) + 25 tRNA(Glu) + 36 tRNA(Gly) + 17 tRNA(His) + 28 tRNA(Ile) + 27 tRNA(Leu) + 31 tRNA(Lys) + 12 tRNA(Met) + 14 tRNA(Phe) + 19 tRNA(Pro) + 26 tRNA(Ser) + 16 tRNA(Thr) + 5 tRNA(Trp) + 6 tRNA(Tyr) + 36 tRNA(Val) + YAL060W_peptide in the cytoplasm. r_YAL060W_peptide_translation, no gene assigned.
- YAL060W_peptide → YAL060W_folding in the cytoplasm. YAL060W folding into c, no gene assigned.
- YAL060W_folding → r_0003_fwd_complex in the cytoplasm. r_0003_fwd_complex_formation, no gene assigned.
- YAL060W_folding → r_0003_rvs_complex in the cytoplasm. r_0003_rvs_complex_formation, no gene assigned.
- YAL060W_folding → YAL060W_misfolding in the cytoplasm. YAL060W Misfolding, no gene assigned.
- YAL060W_misfolding → YAL060W_subunit in the cytoplasm. YAL060W Misfolding, no gene assigned.
- 496 H2O + 496 ATP + YAL060W_subunit → 496 H+ + 496 phosphate + 25 L-glutamate + 12 L-methionine + 24 L-alanine + 10 L-glutamine + 496 ADP + 22 L-aspartate + 36 L-glycine + 8 L-arginine + 10 L-asparagine + 26 L-serine + 11 L-cysteine + 17 L-histidine + 28 L-isoleucine + 19 L-proline + 16 L-threonine + 5 L-tryptophan + 6 L-tyrosine + 27 L-leucine + 31 L-lysine + 14 L-phenylalanine + 36 L-valine in the cytoplasm. r_YAL060W_subunit_degradation, no gene assigned.
- H+ + ADP + N(omega)-phospho-L-arginine ⇌ ATP + L-arginine in the cytoplasm. ATP:L-arginine Nomega-phosphotransferase, no gene assigned.
- ATP + L-serine + tRNA(Ser) → AMP + diphosphate + Ser-tRNA(Ser) in the cytoplasm. seryl-tRNA synthetase, encoded by DIA4.
- 1674 H2O + 837 ATP + 837 GTP + 36 Ala-tRNA(Ala) + 22 Arg-tRNA(Arg) + 17 Asn-tRNA(Asn) + 25 Asp-tRNA(Asp) + 14 Cys-tRNA(Cys) + 6 Gln-tRNA(Gln) + 34 Glu-tRNA(Glu) + 37 Gly-tRNA(Gly) + 18 His-tRNA(His) + 32 Ile-tRNA(Ile) + 32 Leu-tRNA(Leu) + 23 Lys-tRNA(Lys) + 11 Met-tRNA(Met) + 12 Phe-tRNA(Phe) + 18 Pro-tRNA(Pro) + 17 Ser-tRNA(Ser) + 21 Thr-tRNA(Thr) + 5 Trp-tRNA(Trp) + 12 Tyr-tRNA(Tyr) + 26 Val-tRNA(Val) → 1674 H+ + 1674 phosphate + 837 ADP + 837 GDP + 36 tRNA(Ala) + 22 tRNA(Arg) + 17 tRNA(Asn) + 25 tRNA(Asp) + 14 tRNA(Cys) + 6 tRNA(Gln) + 34 tRNA(Glu) + 37 tRNA(Gly) + 18 tRNA(His) + 32 tRNA(Ile) + 32 tRNA(Leu) + 23 tRNA(Lys) + 11 tRNA(Met) + 12 tRNA(Phe) + 18 tRNA(Pro) + 17 tRNA(Ser) + 21 tRNA(Thr) + 5 tRNA(Trp) + 12 tRNA(Tyr) + 26 tRNA(Val) + YAL061W_peptide in the cytoplasm. r_YAL061W_peptide_translation, no gene assigned.
- YAL061W_peptide → YAL061W_folding in the cytoplasm. YAL061W folding into c, no gene assigned.
- YAL061W_folding → r_4153_fwd_complex in the cytoplasm. r_4153_fwd_complex_formation, no gene assigned.
- YAL061W_folding → r_4153_rvs_complex in the cytoplasm. r_4153_rvs_complex_formation, no gene assigned.
- YAL061W_folding → r_4154_fwd_complex in the cytoplasm. r_4154_fwd_complex_formation, no gene assigned.
- YAL061W_folding → r_4154_rvs_complex in the cytoplasm. r_4154_rvs_complex_formation, no gene assigned.
- YAL061W_folding → YAL061W_misfolding in the cytoplasm. YAL061W Misfolding, no gene assigned.
- YAL061W_misfolding → YAL061W_subunit in the cytoplasm. YAL061W Misfolding, no gene assigned.
- 542 H2O + 542 ATP + YAL061W_subunit → 542 H+ + 542 phosphate + 34 L-glutamate + 11 L-methionine + 36 L-alanine + 6 L-glutamine + 542 ADP + 25 L-aspartate + 37 L-glycine + 22 L-arginine + 17 L-asparagine + 17 L-serine + 14 L-cysteine + 18 L-histidine + 32 L-isoleucine + 18 L-proline + 21 L-threonine + 5 L-tryptophan + 12 L-tyrosine + 32 L-leucine + 23 L-lysine + 12 L-phenylalanine + 26 L-valine in the cytoplasm. r_YAL061W_subunit_degradation, no gene assigned.
- ATP + bicarbonate + L-threonine → H2O + diphosphate + L-Threonylcarbamoyladenylate in the cytoplasm. ATP:L-threonyl,bicarbonate adenylyltransferase, encoded by SUA5.
- ATP + bicarbonate + L-threonine → H2O + diphosphate + TC-AMP in the cytoplasm. threonylcarbamoyladenylate synthase, no gene assigned.
- oxygen + L-tryptophan → N-formyl-L-kynurenine in the cytoplasm. L-tryptophan:oxygen 2,3-oxidoreductase (decyclizing), encoded by BNA2.
- H2O + N-formyl-L-kynurenine → H+ + formate + L-kynurenine in the cytoplasm. N-formyl-L-kynurenine amidohydrolase, encoded by BNA7.
- H+ + NADPH + oxygen + L-kynurenine → H2O + NADP(+) + 3-hydroxy-L-kynurenine in the cytoplasm. kynurenine 3-monooxygenase, encoded by BNA4.
- H2O + 3-hydroxy-L-kynurenine → 3-hydroxyanthranilate + L-alanine in the cytoplasm. 3-hydroxy-L-kynurenine hydrolase, encoded by BNA5.
- oxygen + 3-hydroxyanthranilate → H+ + 2-amino-3-carboxymuconate-6-semialdehyde in the cytoplasm. 3-hydroxyanthranilate 3,4-dioxygenase, encoded by BNA1.
- 2-amino-3-carboxymuconate-6-semialdehyde → H2O + quinolinate in the cytoplasm. spontaneous 2-amino-3-carboxymuconate-6-semialdehyde to quinolinate, no gene assigned.
- ATP + L-tryptophan + tRNA(Trp) → AMP + diphosphate + Trp-tRNA(Trp) in the cytoplasm. tryptophanyl-tRNA synthetase, encoded by WRS1.
- 1834 H2O + 917 ATP + 917 GTP + 40 Ala-tRNA(Ala) + 16 Arg-tRNA(Arg) + 21 Asn-tRNA(Asn) + 21 Asp-tRNA(Asp) + 6 Cys-tRNA(Cys) + 18 Gln-tRNA(Gln) + 34 Glu-tRNA(Glu) + 46 Gly-tRNA(Gly) + 4 His-tRNA(His) + 30 Ile-tRNA(Ile) + 27 Leu-tRNA(Leu) + 31 Lys-tRNA(Lys) + 11 Met-tRNA(Met) + 21 Phe-tRNA(Phe) + 14 Pro-tRNA(Pro) + 37 Ser-tRNA(Ser) + 23 Thr-tRNA(Thr) + 6 Trp-tRNA(Trp) + 15 Tyr-tRNA(Tyr) + 37 Val-tRNA(Val) → 1834 H+ + 1834 phosphate + 917 ADP + 917 GDP + 40 tRNA(Ala) + 16 tRNA(Arg) + 21 tRNA(Asn) + 21 tRNA(Asp) + 6 tRNA(Cys) + 18 tRNA(Gln) + 34 tRNA(Glu) + 46 tRNA(Gly) + 4 tRNA(His) + 30 tRNA(Ile) + 27 tRNA(Leu) + 31 tRNA(Lys) + 11 tRNA(Met) + 21 tRNA(Phe) + 14 tRNA(Pro) + 37 tRNA(Ser) + 23 tRNA(Thr) + 6 tRNA(Trp) + 15 tRNA(Tyr) + 37 tRNA(Val) + YAL062W_peptide in the cytoplasm. r_YAL062W_peptide_translation, no gene assigned.
- H+ + tRNA(Tyr) + D-tyrosine → H2O + D-tyrosyl-tRNA(Tyr) in the cytoplasm. D-aminoacyl-tRNA deacylase (DTD) (EC 3.1.1.96) (D-tyrosyl-tRNA(Tyr) deacylase) (Gly-tRNA(Ala) deacylase) (EC 3.1.1.-), encoded by DTD1.
- H2O + D-tyrosyl-tRNA(Tyr) → H+ + tRNA(Tyr) + D-tyrosine in the cytoplasm. D-aminoacyl-tRNA deacylase (DTD) (EC 3.1.1.96) (D-tyrosyl-tRNA(Tyr) deacylase) (Gly-tRNA(Ala) deacylase) (EC 3.1.1.-), encoded by DTD1.
- ATP + L-valine + tRNA(Val) → AMP + diphosphate + Val-tRNA(Val) in the cytoplasm. valyl-tRNA synthetase, encoded by VAS1.
- 1230 H2O + 615 ATP + 615 GTP + 19 Ala-tRNA(Ala) + 12 Arg-tRNA(Arg) + 9 Asn-tRNA(Asn) + 21 Asp-tRNA(Asp) + Cys-tRNA(Cys) + 9 Gln-tRNA(Gln) + 26 Glu-tRNA(Glu) + 19 Gly-tRNA(Gly) + 6 His-tRNA(His) + 22 Ile-tRNA(Ile) + 29 Leu-tRNA(Leu) + 29 Lys-tRNA(Lys) + 4 Met-tRNA(Met) + 11 Phe-tRNA(Phe) + 13 Pro-tRNA(Pro) + 20 Ser-tRNA(Ser) + 19 Thr-tRNA(Thr) + 5 Trp-tRNA(Trp) + 12 Tyr-tRNA(Tyr) + 21 Val-tRNA(Val) → 1230 H+ + 1230 phosphate + 615 ADP + 615 GDP + 19 tRNA(Ala) + 12 tRNA(Arg) + 9 tRNA(Asn) + 21 tRNA(Asp) + tRNA(Cys) + 9 tRNA(Gln) + 26 tRNA(Glu) + 19 tRNA(Gly) + 6 tRNA(His) + 22 tRNA(Ile) + 29 tRNA(Leu) + 29 tRNA(Lys) + 4 tRNA(Met) + 11 tRNA(Phe) + 13 tRNA(Pro) + 20 tRNA(Ser) + 19 tRNA(Thr) + 5 tRNA(Trp) + 12 tRNA(Tyr) + 21 tRNA(Val) + YAR015W_peptide in the cytoplasm. r_YAR015W_peptide_translation, no gene assigned.
- 2754 H2O + 1377 ATP + 1377 GTP + 53 Ala-tRNA(Ala) + 46 Arg-tRNA(Arg) + 31 Asn-tRNA(Asn) + 48 Asp-tRNA(Asp) + 11 Cys-tRNA(Cys) + 36 Gln-tRNA(Gln) + 29 Glu-tRNA(Glu) + 33 Gly-tRNA(Gly) + 19 His-tRNA(His) + 32 Ile-tRNA(Ile) + 67 Leu-tRNA(Leu) + 26 Lys-tRNA(Lys) + 10 Met-tRNA(Met) + 33 Phe-tRNA(Phe) + 30 Pro-tRNA(Pro) + 56 Ser-tRNA(Ser) + 52 Thr-tRNA(Thr) + 10 Trp-tRNA(Trp) + 27 Tyr-tRNA(Tyr) + 39 Val-tRNA(Val) → 2754 H+ + 2754 phosphate + 1377 ADP + 1377 GDP + 53 tRNA(Ala) + 46 tRNA(Arg) + 31 tRNA(Asn) + 48 tRNA(Asp) + 11 tRNA(Cys) + 36 tRNA(Gln) + 29 tRNA(Glu) + 33 tRNA(Gly) + 19 tRNA(His) + 32 tRNA(Ile) + 67 tRNA(Leu) + 26 tRNA(Lys) + 10 tRNA(Met) + 33 tRNA(Phe) + 30 tRNA(Pro) + 56 tRNA(Ser) + 52 tRNA(Thr) + 10 tRNA(Trp) + 27 tRNA(Tyr) + 39 tRNA(Val) + YAR035W_peptide in the cytoplasm. r_YAR035W_peptide_translation, no gene assigned.
- 1874 H2O + 937 ATP + 937 GTP + 29 Ala-tRNA(Ala) + 15 Arg-tRNA(Arg) + 33 Asn-tRNA(Asn) + 34 Asp-tRNA(Asp) + 9 Cys-tRNA(Cys) + 15 Gln-tRNA(Gln) + 24 Glu-tRNA(Glu) + 29 Gly-tRNA(Gly) + 9 His-tRNA(His) + 23 Ile-tRNA(Ile) + 35 Leu-tRNA(Leu) + 26 Lys-tRNA(Lys) + 9 Met-tRNA(Met) + 26 Phe-tRNA(Phe) + 13 Pro-tRNA(Pro) + 39 Ser-tRNA(Ser) + 37 Thr-tRNA(Thr) + 7 Trp-tRNA(Trp) + 28 Tyr-tRNA(Tyr) + 28 Val-tRNA(Val) → 1874 H+ + 1874 phosphate + 937 ADP + 937 GDP + 29 tRNA(Ala) + 15 tRNA(Arg) + 33 tRNA(Asn) + 34 tRNA(Asp) + 9 tRNA(Cys) + 15 tRNA(Gln) + 24 tRNA(Glu) + 29 tRNA(Gly) + 9 tRNA(His) + 23 tRNA(Ile) + 35 tRNA(Leu) + 26 tRNA(Lys) + 9 tRNA(Met) + 26 tRNA(Phe) + 13 tRNA(Pro) + 39 tRNA(Ser) + 37 tRNA(Thr) + 7 tRNA(Trp) + 28 tRNA(Tyr) + 28 tRNA(Val) + YAR071W_peptide in the cytoplasm. r_YAR071W_peptide_translation, no gene assigned.
- YAR071W_peptide → YAR071W_translocate_1 in the cytoplasm. YAR071W signal peptide recognition, no gene assigned.
- YAR071W_translocate_1 → YAR071W_translocate_2 in the cytoplasm. YAR071W signal peptide recognition, no gene assigned.
- 2 H2O + 2 GTP + YAR071W_translocate_2 → H+ + 2 phosphate + 2 GDP + YAR071W_translocate_3 in the cytoplasm. Biding of YAR071W-SRPC-SRC to the translocator SEC61C SRCPC and SRC dissociation, no gene assigned.
- 2 H2O + 2 GTP + YAR071W_translocate_2 → H+ + 2 phosphate + 2 GDP + YAR071W_translocate_3 in the cytoplasm. Biding of YAR071W-SRPC-SRC to the translocator SEC61C alternative SRCPC and SRC dissociation, no gene assigned.
- 3042 H2O + 1521 ATP + 1521 GTP + 50 Ala-tRNA(Ala) + 38 Arg-tRNA(Arg) + 33 Asn-tRNA(Asn) + 36 Asp-tRNA(Asp) + 9 Cys-tRNA(Cys) + 21 Gln-tRNA(Gln) + 63 Glu-tRNA(Glu) + 38 Gly-tRNA(Gly) + 19 His-tRNA(His) + 55 Ile-tRNA(Ile) + 65 Leu-tRNA(Leu) + 59 Lys-tRNA(Lys) + 20 Met-tRNA(Met) + 38 Phe-tRNA(Phe) + 37 Pro-tRNA(Pro) + 64 Ser-tRNA(Ser) + 37 Thr-tRNA(Thr) + 4 Trp-tRNA(Trp) + 24 Tyr-tRNA(Tyr) + 50 Val-tRNA(Val) → 3042 H+ + 3042 phosphate + 1521 ADP + 1521 GDP + 50 tRNA(Ala) + 38 tRNA(Arg) + 33 tRNA(Asn) + 36 tRNA(Asp) + 9 tRNA(Cys) + 21 tRNA(Gln) + 63 tRNA(Glu) + 38 tRNA(Gly) + 19 tRNA(His) + 55 tRNA(Ile) + 65 tRNA(Leu) + 59 tRNA(Lys) + 20 tRNA(Met) + 38 tRNA(Phe) + 37 tRNA(Pro) + 64 tRNA(Ser) + 37 tRNA(Thr) + 4 tRNA(Trp) + 24 tRNA(Tyr) + 50 tRNA(Val) + YBL011W_peptide in the cytoplasm. r_YBL011W_peptide_translation, no gene assigned.
- YBL011W_peptide → YBL011W_translocate_1 in the cytoplasm. YBL011W_Post_translation_PSTA_sec_RAC_complex, no gene assigned.
- H2O + ATP + YBL011W_translocate_1 → H+ + phosphate + ADP + YBL011W_translocate_2 in the cytoplasm. YBL011W_Post_translation_PSTA_sec_Ssa1_Ydj1_Snl1_complex, no gene assigned.
- YBL011W_translocate_2 → YBL011W_translocate_3 in the cytoplasm. YBL011W_Post_translation_PSTA_sec_SEC61SEC63C_complex, no gene assigned.
- 1610 H2O + 805 ATP + 805 GTP + 35 Ala-tRNA(Ala) + 32 Arg-tRNA(Arg) + 19 Asn-tRNA(Asn) + 20 Asp-tRNA(Asp) + 9 Cys-tRNA(Cys) + 19 Gln-tRNA(Gln) + 16 Glu-tRNA(Glu) + 25 Gly-tRNA(Gly) + 8 His-tRNA(His) + 21 Ile-tRNA(Ile) + 50 Leu-tRNA(Leu) + 22 Lys-tRNA(Lys) + 10 Met-tRNA(Met) + 17 Phe-tRNA(Phe) + 25 Pro-tRNA(Pro) + 23 Ser-tRNA(Ser) + 23 Thr-tRNA(Thr) + 2 Trp-tRNA(Trp) + 7 Tyr-tRNA(Tyr) + 19 Val-tRNA(Val) → 1610 H+ + 1610 phosphate + 805 ADP + 805 GDP + 35 tRNA(Ala) + 32 tRNA(Arg) + 19 tRNA(Asn) + 20 tRNA(Asp) + 9 tRNA(Cys) + 19 tRNA(Gln) + 16 tRNA(Glu) + 25 tRNA(Gly) + 8 tRNA(His) + 21 tRNA(Ile) + 50 tRNA(Leu) + 22 tRNA(Lys) + 10 tRNA(Met) + 17 tRNA(Phe) + 25 tRNA(Pro) + 23 tRNA(Ser) + 23 tRNA(Thr) + 2 tRNA(Trp) + 7 tRNA(Tyr) + 19 tRNA(Val) + YBL013W_peptide in the cytoplasm. r_YBL013W_peptide_translation, no gene assigned.
- 2110 H2O + 1055 ATP + 1055 GTP + 40 Ala-tRNA(Ala) + 26 Arg-tRNA(Arg) + 30 Asn-tRNA(Asn) + 34 Asp-tRNA(Asp) + 4 Cys-tRNA(Cys) + 14 Gln-tRNA(Gln) + 33 Glu-tRNA(Glu) + 34 Gly-tRNA(Gly) + 20 His-tRNA(His) + 33 Ile-tRNA(Ile) + 44 Leu-tRNA(Leu) + 34 Lys-tRNA(Lys) + 14 Met-tRNA(Met) + 22 Phe-tRNA(Phe) + 34 Pro-tRNA(Pro) + 28 Ser-tRNA(Ser) + 27 Thr-tRNA(Thr) + 5 Trp-tRNA(Trp) + 13 Tyr-tRNA(Tyr) + 38 Val-tRNA(Val) → 2110 H+ + 2110 phosphate + 1055 ADP + 1055 GDP + 40 tRNA(Ala) + 26 tRNA(Arg) + 30 tRNA(Asn) + 34 tRNA(Asp) + 4 tRNA(Cys) + 14 tRNA(Gln) + 33 tRNA(Glu) + 34 tRNA(Gly) + 20 tRNA(His) + 33 tRNA(Ile) + 44 tRNA(Leu) + 34 tRNA(Lys) + 14 tRNA(Met) + 22 tRNA(Phe) + 34 tRNA(Pro) + 28 tRNA(Ser) + 27 tRNA(Thr) + 5 tRNA(Trp) + 13 tRNA(Tyr) + 38 tRNA(Val) + YBL015W_peptide in the cytoplasm. r_YBL015W_peptide_translation, no gene assigned.
- YBL015W_peptide → YBL015W_folding in the cytoplasm. YBL015W folding into c, no gene assigned.
- YBL015W_folding → r_0111_complex in the cytoplasm. r_0111_complex_formation, no gene assigned.
- YBL015W_folding → r_4039_fwd_complex in the cytoplasm. r_4039_fwd_complex_formation, no gene assigned.
- YBL015W_folding → r_4039_rvs_complex in the cytoplasm. r_4039_rvs_complex_formation, no gene assigned.
- YBL015W_folding → YBL015W_misfolding in the cytoplasm. YBL015W Misfolding, no gene assigned.
- YBL015W_misfolding → YBL015W_subunit in the cytoplasm. YBL015W Misfolding, no gene assigned.
- 683 H2O + 683 ATP + YBL015W_subunit → 683 H+ + 683 phosphate + 33 L-glutamate + 14 L-methionine + 40 L-alanine + 14 L-glutamine + 683 ADP + 34 L-aspartate + 34 L-glycine + 26 L-arginine + 30 L-asparagine + 28 L-serine + 4 L-cysteine + 20 L-histidine + 33 L-isoleucine + 34 L-proline + 27 L-threonine + 5 L-tryptophan + 13 L-tyrosine + 44 L-leucine + 34 L-lysine + 22 L-phenylalanine + 38 L-valine in the cytoplasm. r_YBL015W_subunit_degradation, no gene assigned.
- 2302 H2O + 1151 ATP + 1151 GTP + 28 Ala-tRNA(Ala) + 22 Arg-tRNA(Arg) + 30 Asn-tRNA(Asn) + 17 Asp-tRNA(Asp) + 7 Cys-tRNA(Cys) + 21 Gln-tRNA(Gln) + 24 Glu-tRNA(Glu) + 26 Gly-tRNA(Gly) + 7 His-tRNA(His) + 57 Ile-tRNA(Ile) + 81 Leu-tRNA(Leu) + 33 Lys-tRNA(Lys) + 11 Met-tRNA(Met) + 55 Phe-tRNA(Phe) + 13 Pro-tRNA(Pro) + 48 Ser-tRNA(Ser) + 32 Thr-tRNA(Thr) + 9 Trp-tRNA(Trp) + 23 Tyr-tRNA(Tyr) + 31 Val-tRNA(Val) → 2302 H+ + 2302 phosphate + 1151 ADP + 1151 GDP + 28 tRNA(Ala) + 22 tRNA(Arg) + 30 tRNA(Asn) + 17 tRNA(Asp) + 7 tRNA(Cys) + 21 tRNA(Gln) + 24 tRNA(Glu) + 26 tRNA(Gly) + 7 tRNA(His) + 57 tRNA(Ile) + 81 tRNA(Leu) + 33 tRNA(Lys) + 11 tRNA(Met) + 55 tRNA(Phe) + 13 tRNA(Pro) + 48 tRNA(Ser) + 32 tRNA(Thr) + 9 tRNA(Trp) + 23 tRNA(Tyr) + 31 tRNA(Val) + YBL020W_peptide in the cytoplasm. r_YBL020W_peptide_translation, no gene assigned.
- YBL020W_peptide → YBL020W_translocate_1 in the cytoplasm. YBL020W signal peptide recognition, no gene assigned.
- YBL020W_translocate_1 → YBL020W_translocate_2 in the cytoplasm. YBL020W signal peptide recognition, no gene assigned.
- 2 H2O + 2 GTP + YBL020W_translocate_2 → H+ + 2 phosphate + 2 GDP + YBL020W_translocate_3 in the cytoplasm. Biding of YBL020W-SRPC-SRC to the translocator SEC61C SRCPC and SRC dissociation, no gene assigned.
- 2 H2O + 2 GTP + YBL020W_translocate_2 → H+ + 2 phosphate + 2 GDP + YBL020W_translocate_3 in the cytoplasm. Biding of YBL020W-SRPC-SRC to the translocator SEC61C alternative SRCPC and SRC dissociation, no gene assigned.
- 1278 H2O + 639 ATP + 639 GTP + 34 Ala-tRNA(Ala) + 15 Arg-tRNA(Arg) + 9 Asn-tRNA(Asn) + 14 Asp-tRNA(Asp) + 4 Cys-tRNA(Cys) + 10 Gln-tRNA(Gln) + 8 Glu-tRNA(Glu) + 35 Gly-tRNA(Gly) + 13 Ile-tRNA(Ile) + 34 Leu-tRNA(Leu) + 27 Lys-tRNA(Lys) + 11 Met-tRNA(Met) + 20 Phe-tRNA(Phe) + 10 Pro-tRNA(Pro) + 23 Ser-tRNA(Ser) + 15 Thr-tRNA(Thr) + 3 Trp-tRNA(Trp) + 13 Tyr-tRNA(Tyr) + 21 Val-tRNA(Val) → 1278 H+ + 1278 phosphate + 639 ADP + 639 GDP + 34 tRNA(Ala) + 15 tRNA(Arg) + 9 tRNA(Asn) + 14 tRNA(Asp) + 4 tRNA(Cys) + 10 tRNA(Gln) + 8 tRNA(Glu) + 35 tRNA(Gly) + 13 tRNA(Ile) + 34 tRNA(Leu) + 27 tRNA(Lys) + 11 tRNA(Met) + 20 tRNA(Phe) + 10 tRNA(Pro) + 23 tRNA(Ser) + 15 tRNA(Thr) + 3 tRNA(Trp) + 13 tRNA(Tyr) + 21 tRNA(Val) + YBL030C_peptide in the cytoplasm. r_YBL030C_peptide_translation, no gene assigned.
- 1386 H2O + 693 ATP + 693 GTP + 22 Ala-tRNA(Ala) + 25 Arg-tRNA(Arg) + 20 Asn-tRNA(Asn) + 26 Asp-tRNA(Asp) + 7 Cys-tRNA(Cys) + 14 Gln-tRNA(Gln) + 22 Glu-tRNA(Glu) + 31 Gly-tRNA(Gly) + 11 His-tRNA(His) + 20 Ile-tRNA(Ile) + 35 Leu-tRNA(Leu) + 16 Lys-tRNA(Lys) + 7 Met-tRNA(Met) + 6 Phe-tRNA(Phe) + 13 Pro-tRNA(Pro) + 21 Ser-tRNA(Ser) + 22 Thr-tRNA(Thr) + 3 Trp-tRNA(Trp) + 10 Tyr-tRNA(Tyr) + 15 Val-tRNA(Val) → 1386 H+ + 1386 phosphate + 693 ADP + 693 GDP + 22 tRNA(Ala) + 25 tRNA(Arg) + 20 tRNA(Asn) + 26 tRNA(Asp) + 7 tRNA(Cys) + 14 tRNA(Gln) + 22 tRNA(Glu) + 31 tRNA(Gly) + 11 tRNA(His) + 20 tRNA(Ile) + 35 tRNA(Leu) + 16 tRNA(Lys) + 7 tRNA(Met) + 6 tRNA(Phe) + 13 tRNA(Pro) + 21 tRNA(Ser) + 22 tRNA(Thr) + 3 tRNA(Trp) + 10 tRNA(Tyr) + 15 tRNA(Val) + YBL033C_peptide in the cytoplasm. r_YBL033C_peptide_translation, no gene assigned.
- 2322 H2O + 1161 ATP + 1161 GTP + 30 Ala-tRNA(Ala) + 21 Arg-tRNA(Arg) + 20 Asn-tRNA(Asn) + 35 Asp-tRNA(Asp) + 8 Cys-tRNA(Cys) + 15 Gln-tRNA(Gln) + 48 Glu-tRNA(Glu) + 48 Gly-tRNA(Gly) + 20 His-tRNA(His) + 40 Ile-tRNA(Ile) + 55 Leu-tRNA(Leu) + 45 Lys-tRNA(Lys) + 18 Met-tRNA(Met) + 19 Phe-tRNA(Phe) + 23 Pro-tRNA(Pro) + 30 Ser-tRNA(Ser) + 35 Thr-tRNA(Thr) + 6 Trp-tRNA(Trp) + 18 Tyr-tRNA(Tyr) + 46 Val-tRNA(Val) → 2322 H+ + 2322 phosphate + 1161 ADP + 1161 GDP + 30 tRNA(Ala) + 21 tRNA(Arg) + 20 tRNA(Asn) + 35 tRNA(Asp) + 8 tRNA(Cys) + 15 tRNA(Gln) + 48 tRNA(Glu) + 48 tRNA(Gly) + 20 tRNA(His) + 40 tRNA(Ile) + 55 tRNA(Leu) + 45 tRNA(Lys) + 18 tRNA(Met) + 19 tRNA(Phe) + 23 tRNA(Pro) + 30 tRNA(Ser) + 35 tRNA(Thr) + 6 tRNA(Trp) + 18 tRNA(Tyr) + 46 tRNA(Val) + YBL039C_peptide in the cytoplasm. r_YBL039C_peptide_translation, no gene assigned.
- 2562 H2O + 1281 ATP + 1281 GTP + 49 Ala-tRNA(Ala) + 21 Arg-tRNA(Arg) + 35 Asn-tRNA(Asn) + 30 Asp-tRNA(Asp) + 11 Cys-tRNA(Cys) + 11 Gln-tRNA(Gln) + 24 Glu-tRNA(Glu) + 41 Gly-tRNA(Gly) + 5 His-tRNA(His) + 58 Ile-tRNA(Ile) + 56 Leu-tRNA(Leu) + 34 Lys-tRNA(Lys) + 11 Met-tRNA(Met) + 43 Phe-tRNA(Phe) + 22 Pro-tRNA(Pro) + 52 Ser-tRNA(Ser) + 40 Thr-tRNA(Thr) + 20 Trp-tRNA(Trp) + 36 Tyr-tRNA(Tyr) + 41 Val-tRNA(Val) → 2562 H+ + 2562 phosphate + 1281 ADP + 1281 GDP + 49 tRNA(Ala) + 21 tRNA(Arg) + 35 tRNA(Asn) + 30 tRNA(Asp) + 11 tRNA(Cys) + 11 tRNA(Gln) + 24 tRNA(Glu) + 41 tRNA(Gly) + 5 tRNA(His) + 58 tRNA(Ile) + 56 tRNA(Leu) + 34 tRNA(Lys) + 11 tRNA(Met) + 43 tRNA(Phe) + 22 tRNA(Pro) + 52 tRNA(Ser) + 40 tRNA(Thr) + 20 tRNA(Trp) + 36 tRNA(Tyr) + 41 tRNA(Val) + YBL042C_peptide in the cytoplasm. r_YBL042C_peptide_translation, no gene assigned.
- YBL042C_peptide → YBL042C_translocate_1 in the cytoplasm. YBL042C_Post_translation_PSTA_sec_RAC_complex, no gene assigned.
- H2O + ATP + YBL042C_translocate_1 → H+ + phosphate + ADP + YBL042C_translocate_2 in the cytoplasm. YBL042C_Post_translation_PSTA_sec_Ssa1_Ydj1_Snl1_complex, no gene assigned.
- YBL042C_translocate_2 → YBL042C_translocate_3 in the cytoplasm. YBL042C_Post_translation_PSTA_sec_SEC61SEC63C_complex, no gene assigned.
- 1834 H2O + 917 ATP + 917 GTP + 38 Ala-tRNA(Ala) + 15 Arg-tRNA(Arg) + 36 Asn-tRNA(Asn) + 22 Asp-tRNA(Asp) + Cys-tRNA(Cys) + 19 Gln-tRNA(Gln) + 25 Glu-tRNA(Glu) + 26 Gly-tRNA(Gly) + 9 His-tRNA(His) + 21 Ile-tRNA(Ile) + 53 Leu-tRNA(Leu) + 31 Lys-tRNA(Lys) + 7 Met-tRNA(Met) + 20 Phe-tRNA(Phe) + 13 Pro-tRNA(Pro) + 47 Ser-tRNA(Ser) + 27 Thr-tRNA(Thr) + 7 Trp-tRNA(Trp) + 8 Tyr-tRNA(Tyr) + 33 Val-tRNA(Val) → 1834 H+ + 1834 phosphate + 917 ADP + 917 GDP + 38 tRNA(Ala) + 15 tRNA(Arg) + 36 tRNA(Asn) + 22 tRNA(Asp) + tRNA(Cys) + 19 tRNA(Gln) + 25 tRNA(Glu) + 26 tRNA(Gly) + 9 tRNA(His) + 21 tRNA(Ile) + 53 tRNA(Leu) + 31 tRNA(Lys) + 7 tRNA(Met) + 20 tRNA(Phe) + 13 tRNA(Pro) + 47 tRNA(Ser) + 27 tRNA(Thr) + 7 tRNA(Trp) + 8 tRNA(Tyr) + 33 tRNA(Val) + YBL045C_peptide in the cytoplasm. r_YBL045C_peptide_translation, no gene assigned.